EhepatopenaeiTH1 (maureencarey/paradigm): Membrane Lipid Metabolism
Organism: an organism or community that the file does not name
8 reactions.
The model file names no subsystems; reactions are grouped by the subsystem or pathway that their identifiers have in BiGG, VMH, KEGG or MetaCyc, so a group may be only a fragment of its pathway.

1. 3-hydroxyacyl-CoA dehydrogenase (3-oxohexadecanoyl-CoA) (HACD7), EC 1.1.1.35, 1.1.1.211
   3-Oxohexadecanoyl-CoA + H+ + NADH => (S)-3-Hydroxyhexadecanoyl-CoA + NAD+  (cytosol)

2. 3-hydroxyacyl-CoA dehydrogenase (3-oxododecanoyl-CoA) (HACD5), EC 1.1.1.35, 1.1.1.211
   3-Oxododecanoyl-CoA + H+ + NADH => (S)-3-Hydroxydodecanoyl-CoA + NAD+  (cytosol)

3. 3-hydroxyacyl-CoA dehydrogenase (3-oxodecanoyl-CoA) (HACD4), EC 1.1.1.35, 1.1.1.211
   3-Oxodecanoyl-CoA + H+ + NADH => (S)-3-Hydroxydecanoyl-CoA + NAD+  (cytosol)

4. 3-hydroxyacyl-CoA dehydrogenase (3-oxotetradecanoyl-CoA) (HACD6), EC 1.1.1.35, 1.1.1.211
   3-Oxotetradecanoyl-CoA + H+ + NADH => (S)-3-Hydroxytetradecanoyl-CoA + NAD+  (cytosol)

5. 3-hydroxyacyl-CoA dehydrogenase (3-oxooctanoyl-CoA) (HACD3), EC 1.1.1.35, 1.1.1.211
   3-Oxooctanoyl-CoA + H+ + NADH => (S)-3-Hydroxyoctanoyl-CoA + NAD+  (cytosol)

6. 3-hydroxyacyl-CoA dehydrogenase (3-oxooctanoyl-CoA) (HACD3i), EC 1.1.1.35, 1.1.1.211
   (S)-3-Hydroxyoctanoyl-CoA + NAD+ => 3-Oxooctanoyl-CoA + H+ + NADH  (cytosol)

7. 3-hydroxyacyl-CoA dehydrogenase (3-oxohexanoyl-CoA) (HACD2), EC 1.1.1.35, 1.1.1.211
   3-Oxohexanoyl-CoA + H+ + NADH => (S)-3-Hydroxyhexanoyl-CoA + NAD+  (cytosol)

8. 3-hydroxyacyl-CoA dehydrogenase (3-oxohexanoyl-CoA) (HACD2i), EC 1.1.1.35, 1.1.1.211
   (S)-3-Hydroxyhexanoyl-CoA + NAD+ => 3-Oxohexanoyl-CoA + H+ + NADH  (cytosol)